Fatty acid synthesis in Listeria monocytogenes
Subsystem of Listeria_monocytogenes_Finland_1988 (opencobra/cobratoolbox), a genome-scale metabolic model of Listeria monocytogenes. It holds 132 reactions and 8 genes.

- H+ + Malonyl-[acyl-carrier protein] + 2-methylpropionyl-ACP,isobutyryl-ACP -> acyl carrier protein + CO2 + 4-methyl-3-oxo-pentanoyl-ACP in the cytosol. 2-methylpropionyl-ACPmalonyl-[acyl-carrier-protein] C-acyltransferase (decarboxylating), encoded by 393127.9.peg.2227 and 393127.9.peg.2226.
- H+ + NADPH + 4-methyl-3-oxo-pentanoyl-ACP <-> NADP+ + 4-methyl-3-hydroxy-pentanoyl-ACP in the cytosol. 4-methyl-3-oxo-pentanoyl-ACPNADP+ oxidoreductase, encoded by 393127.9.peg.1400 or 393127.9.peg.1824 or 393127.9.peg.358.
- 4-methyl-3-hydroxy-pentanoyl-ACP -> H2O + 4-methyl-trans-pent-2-enoyl-ACP in the cytosol. 4-methyl-3-hydroxy-pentanoyl-ACP hydro-lyase, encoded by 393127.9.peg.2491.
- H+ + NADPH + 4-methyl-trans-pent-2-enoyl-ACP -> NADP+ + 4-methyl-pentanoyl-ACP in the cytosol. 4mtpent2eACP[c][e]:nad[c]P+ oxidoreductase (A-specific), encoded by 393127.9.peg.1701.
- H+ + Malonyl-[acyl-carrier protein] + 4-methyl-pentanoyl-ACP -> acyl carrier protein + CO2 + 6-methyl-3-oxo-heptanoyl-ACP in the cytosol. 4-methyl-pentanoyl-ACPmalonyl-[acyl-carrier-protein] C-acyltransferase (decarboxylating), encoded by 393127.9.peg.2227 and 393127.9.peg.2226.
- H+ + NADPH + 6-methyl-3-oxo-heptanoyl-ACP <-> NADP+ + 6-methyl-3-hydroxy-heptanoyl-ACP in the cytosol. 6-methyl-3-oxo-heptanoyl-ACPNADP+ oxidoreductase, encoded by 393127.9.peg.1400 or 393127.9.peg.1824 or 393127.9.peg.358.
- 6-methyl-3-hydroxy-heptanoyl-ACP -> H2O + 6-methyl-trans-hept-2-enoyl-ACP in the cytosol. 6-methyl-3-hydroxy-heptanoyl-ACP hydro-lyase, encoded by 393127.9.peg.2491.
- H+ + NADPH + 6-methyl-trans-hept-2-enoyl-ACP -> NADP+ + 6-methyl-heptanoyl-ACP in the cytosol. 6mthept2eACP[c][e]:nad[c]P+ oxidoreductase (A-specific), encoded by 393127.9.peg.1701.
- H+ + Malonyl-[acyl-carrier protein] + 6-methyl-heptanoyl-ACP -> acyl carrier protein + CO2 + 8-methyl-3-oxo-nonanoyl-ACP in the cytosol. 6-methyl-heptanoyl-ACPmalonyl-[acyl-carrier-protein] C-acyltransferase (decarboxylating), encoded by 393127.9.peg.2227 and 393127.9.peg.2226.
- H+ + NADPH + 8-methyl-3-oxo-nonanoyl-ACP <-> NADP+ + 8-methyl-3-hydroxy-nonanoyl-ACP in the cytosol. 8-methyl-3-oxo-nonanoyl-ACPNADP+ oxidoreductase, encoded by 393127.9.peg.1400 or 393127.9.peg.1824 or 393127.9.peg.358.
- 8-methyl-3-hydroxy-nonanoyl-ACP -> H2O + 8-methyl-trans-non-2-enoyl-ACP in the cytosol. 8-methyl-3-hydroxy-nonanoyl-ACP hydro-lyase, encoded by 393127.9.peg.2491.
- H+ + NADPH + 8-methyl-trans-non-2-enoyl-ACP -> NADP+ + 8-methyl-nonanoyl-ACP in the cytosol. 8mtnon2eACP[c][e]:nad[c]P+ oxidoreductase (A-specific), encoded by 393127.9.peg.1701.
- H+ + Malonyl-[acyl-carrier protein] + 8-methyl-nonanoyl-ACP -> acyl carrier protein + CO2 + 10-methyl-3-oxo-undecanoyl-ACP in the cytosol. 8-methyl-nonanoyl-ACPmalonyl-[acyl-carrier-protein] C-acyltransferase (decarboxylating), encoded by 393127.9.peg.2227 and 393127.9.peg.2226.
- H+ + NADPH + 10-methyl-3-oxo-undecanoyl-ACP <-> NADP+ + 10-methyl-3-hydroxy-undecanoyl-ACP in the cytosol. 10-methyl-3-oxo-undecanoyl-ACPNADP+ oxidoreductase, encoded by 393127.9.peg.1400 or 393127.9.peg.1824 or 393127.9.peg.358.
- 10-methyl-3-hydroxy-undecanoyl-ACP -> H2O + 10-methyl-trans-undec-2-enoyl-ACP in the cytosol. 10-methyl-3-hydroxy-undecanoyl-ACP hydro-lyase, encoded by 393127.9.peg.2491.
- H+ + NADPH + 10-methyl-trans-undec-2-enoyl-ACP -> NADP+ + 10-methyl-undecanoyl-ACP in the cytosol. 10mtundec2eACP[c][e]:nad[c]P+ oxidoreductase (A-specific), encoded by 393127.9.peg.1701.
- H+ + Malonyl-[acyl-carrier protein] + 10-methyl-undecanoyl-ACP -> acyl carrier protein + CO2 + 12-methyl-3-oxo-tridecanoyl-ACP in the cytosol. 10-methyl-undecanoyl-ACPmalonyl-[acyl-carrier-protein] C-acyltransferase (decarboxylating), encoded by 393127.9.peg.2227 and 393127.9.peg.2226.
- H+ + NADPH + 12-methyl-3-oxo-tridecanoyl-ACP <-> NADP+ + 12-methyl-3-hydroxy-tridecanoyl-ACP in the cytosol. 12-methyl-3-oxo-tridecanoyl-ACPNADP+ oxidoreductase, encoded by 393127.9.peg.1400 or 393127.9.peg.1824 or 393127.9.peg.358.
- 12-methyl-3-hydroxy-tridecanoyl-ACP -> H2O + 12-methyl-trans-tridec-2-enoyl-ACP in the cytosol. 12-methyl-3-hydroxy-tridecanoyl-ACP hydro-lyase, encoded by 393127.9.peg.2491.
- H+ + NADPH + 12-methyl-trans-tridec-2-enoyl-ACP -> NADP+ + 12-methyl-tridecanoyl-ACP in the cytosol. 12mttritec2eACP[c][e]:nad[c]P+ oxidoreductase (A-specific), encoded by 393127.9.peg.1701.
- H+ + Malonyl-[acyl-carrier protein] + 12-methyl-tridecanoyl-ACP -> acyl carrier protein + CO2 + 14-methyl-3-oxo-pentadecanoyl-ACP in the cytosol. 12-methyl-tridecanoyl-ACPmalonyl-[acyl-carrier-protein] C-acyltransferase (decarboxylating), encoded by 393127.9.peg.2227 and 393127.9.peg.2226.
- H+ + NADPH + 14-methyl-3-oxo-pentadecanoyl-ACP <-> NADP+ + 14-methyl-3-hydroxy-pentadecanoyl-ACP in the cytosol. 14-methyl-3-oxo-pentadecanoyl-ACPNADP+ oxidoreductase, encoded by 393127.9.peg.1400 or 393127.9.peg.1824 or 393127.9.peg.358.
- 14-methyl-3-hydroxy-pentadecanoyl-ACP -> H2O + 14-methyl-trans-pentadec-2-enoyl-ACP in the cytosol. 14-methyl-3-hydroxy-pentadecanoyl-ACP hydro-lyase, encoded by 393127.9.peg.2491.
- H+ + NADPH + 14-methyl-trans-pentadec-2-enoyl-ACP -> NADP+ + 14-methyl-pentadecanoyl-ACP in the cytosol. 14mtpentdec2eACP[c][e]:nad[c]P+ oxidoreductase (A-specific), encoded by 393127.9.peg.1701.
- H+ + 14-methyl-trans-pentadec-2-enoyl-ACP + NADH -> NAD+ + 14-methyl-pentadecanoyl-ACP in the cytosol. 14-methyl-trans-pentadec-2-enoyl-ACPNAD+ oxidoreductase (A-specific), encoded by 393127.9.peg.980.
- acyl carrier protein + ATP + laurate -> Dodecanoyl-ACP (n-C12:0ACP) + AMP + Diphosphate in the cytosol. acyl-[acyl-carrier-protein] synthetase  (n-C12:0) (EC 6.2.1.), no gene assigned.
- H+ + Malonyl-[acyl-carrier protein] + Dodecanoyl-ACP (n-C12:0ACP) -> acyl carrier protein + CO2 + 3-Oxotetradecanoyl-[acyl-carrier protein] in the cytosol. 3-oxoacyl-[acyl-carrier-protein] synthase (n-C14:0) (EC 2.3.1.86), encoded by 393127.9.peg.2227 and 393127.9.peg.2226.
- H+ + NADPH + 3-Oxotetradecanoyl-[acyl-carrier protein] <-> NADP+ + (R)-3-Hydroxytetradecanoyl-[acyl-carrier protein] in the cytosol. 3-oxoacyl-[acyl-carrier-protein] reductase (n-C14:0) (EC 1.1.1.100, 2.3.1.-, 2.3.1.85), encoded by 393127.9.peg.1400 or 393127.9.peg.1824 or 393127.9.peg.358.
- (R)-3-Hydroxytetradecanoyl-[acyl-carrier protein] -> H2O + trans-Tetradec-2-enoyl-[acyl-carrier protein] in the cytosol. 3-hydroxyacyl-[acyl-carrier-protein] dehydratase (n-C14:0) (EC 2.3.1.-, 2.3.1.85, 2.3.1.86), encoded by 393127.9.peg.2491.
- H+ + trans-Tetradec-2-enoyl-[acyl-carrier protein] + NADH -> Myristoyl-ACP (n-C14:0ACP) + NAD+ in the cytosol. enoyl-[acyl-carrier-protein] reductase (NADH) (n-C14:0) (EC 2.3.1.-), encoded by 393127.9.peg.980.
- H+ + Malonyl-[acyl-carrier protein] + Myristoyl-ACP (n-C14:0ACP) -> acyl carrier protein + CO2 + 3-Oxohexadecanoyl-[acyl-carrier protein] in the cytosol. 3-oxoacyl-[acyl-carrier-protein] synthase (n-C16:0) (EC 2.3.1.86), encoded by 393127.9.peg.2227 and 393127.9.peg.2226.
- H+ + NADPH + 3-Oxohexadecanoyl-[acyl-carrier protein] <-> NADP+ + R-3-hydroxypalmitoyl-[acyl-carrier protein] in the cytosol. 3-oxoacyl-[acyl-carrier-protein] reductase (n-C16:0) (EC 1.1.1.100, 2.3.1.-, 2.3.1.85), encoded by 393127.9.peg.1400 or 393127.9.peg.1824 or 393127.9.peg.358.
- R-3-hydroxypalmitoyl-[acyl-carrier protein] -> H2O + trans-Hexadec-2-enoyl-[acyl-carrier protein] in the cytosol. 3-hydroxyacyl-[acyl-carrier-protein] dehydratase (n-C16:0) (EC 2.3.1.-, 2.3.1.85, 2.3.1.86), encoded by 393127.9.peg.2491.
- H+ + trans-Hexadec-2-enoyl-[acyl-carrier protein] + NADH -> Palmitoyl-ACP (n-C16:0ACP) + NAD+ in the cytosol. enoyl-[acyl-carrier-protein] reductase (NADH) (n-C16:0) (EC 1.3.1.9), encoded by 393127.9.peg.980.
- H+ + Malonyl-[acyl-carrier protein] + Palmitoyl-ACP (n-C16:0ACP) -> acyl carrier protein + CO2 + 3-Oxooctadecanoyl-[acyl-carrier protein] in the cytosol. 3-oxoacyl-[acyl-carrier-protein] synthase (n-C18:0) (EC 2.3.1.41), encoded by 393127.9.peg.2227 and 393127.9.peg.2226.
- H+ + NADPH + 3-Oxooctadecanoyl-[acyl-carrier protein] <-> NADP+ + (R)-3-Hydroxyoctadecanoyl-[acyl-carrier protein] in the cytosol. 3-oxoacyl-[acyl-carrier-protein] reductase (n-C18:0) (EC 1.1.1.100), encoded by 393127.9.peg.1400 or 393127.9.peg.1824 or 393127.9.peg.358.
- (R)-3-Hydroxyoctadecanoyl-[acyl-carrier protein] -> H2O + trans-octadec-2-enoyl-[acyl-carrier protein] in the cytosol. 3-hydroxyacyl-[acyl-carrier-protein] dehydratase (n-C18:0) (EC 2.3.1.-, 4.2.1.-, 4.2.1.61), encoded by 393127.9.peg.2491.
- H+ + trans-octadec-2-enoyl-[acyl-carrier protein] + NADH -> NAD+ + Octadecanoyl-ACP (n-C18:0ACP) in the cytosol. enoyl-[acyl-carrier-protein] reductase (NADH) (n-C18:0) (EC 1.3.1.9), encoded by 393127.9.peg.980.
- H+ + NADPH + trans-octadec-2-enoyl-[acyl-carrier protein] -> NADP+ + Octadecanoyl-ACP (n-C18:0ACP) in the cytosol. enoyl-[acyl-carrier-protein] reductase (NADPH) (n-C18:0) (EC 1.3.1.10), encoded by 393127.9.peg.1701.
- H+ + NADPH + trans-Hexadec-2-enoyl-[acyl-carrier protein] -> NADP+ + Palmitoyl-ACP (n-C16:0ACP) in the cytosol. enoyl-[acyl-carrier-protein] reductase (NADPH) (n-C16:0) (EC 1.3.1.10), encoded by 393127.9.peg.1701.
- 2 H+ + NADPH + Malonyl-[acyl-carrier protein] + Myristoyl-ACP (n-C14:0ACP) -> NADP+ + acyl carrier protein + R-3-hydroxypalmitoyl-[acyl-carrier protein] + CO2 in the cytosol. 3-hydroxy-palmetoyl-ACP synthesis, no gene assigned.
- H+ + NADPH + trans-Tetradec-2-enoyl-[acyl-carrier protein] -> NADP+ + Myristoyl-ACP (n-C14:0ACP) in the cytosol. enoyl-[acyl-carrier-protein] reductase (NADPH) (n-C14:0) (EC 2.3.1.86), encoded by 393127.9.peg.1701.
- H+ + 12-methyl-trans-tridec-2-enoyl-ACP + NADH -> 12-methyl-tridecanoyl-ACP + NAD+ in the cytosol. 12-methyl-trans-tridec-2-enoyl-ACPNAD+ oxidoreductase (A-specific), encoded by 393127.9.peg.980.
- H+ + 10-methyl-trans-undec-2-enoyl-ACP + NADH -> 10-methyl-undecanoyl-ACP + NAD+ in the cytosol. 10-methyl-trans-undec-2-enoyl-ACPNAD+ oxidoreductase (A-specific), encoded by 393127.9.peg.980.
- H+ + 8-methyl-trans-non-2-enoyl-ACP + NADH -> 8-methyl-nonanoyl-ACP + NAD+ in the cytosol. 8-methyl-trans-non-2-enoyl-ACPNAD+ oxidoreductase (A-specific), encoded by 393127.9.peg.980.
- H+ + 6-methyl-trans-hept-2-enoyl-ACP + NADH -> 6-methyl-heptanoyl-ACP + NAD+ in the cytosol. 6-methyl-trans-hept-2-enoyl-ACPNAD+ oxidoreductase (A-specific), encoded by 393127.9.peg.980.
- H+ + 4-methyl-trans-pent-2-enoyl-ACP + NADH -> 4-methyl-pentanoyl-ACP + NAD+ in the cytosol. 4-methyl-trans-pent-2-enoyl-ACPNAD+ oxidoreductase (A-specific), encoded by 393127.9.peg.980.
- H+ + Malonyl-[acyl-carrier protein] + 3-methylbutanoyl-ACP,isovaleryl-ACP -> acyl carrier protein + CO2 + 5-methyl-3-oxo-hexanoyl-ACP in the cytosol. 3-methylbutanoyl-ACPmalonyl-[acyl-carrier-protein] C-acyltransferase (decarboxylating), encoded by 393127.9.peg.2227 and 393127.9.peg.2226.
- H+ + NADPH + 5-methyl-3-oxo-hexanoyl-ACP <-> NADP+ + 5-methyl-3-hydroxy-hexanoyl-ACP in the cytosol. 5-methyl-3-oxo-hexanoyl-ACPNADP+ oxidoreductase, encoded by 393127.9.peg.1400 or 393127.9.peg.1824 or 393127.9.peg.358.
- 5-methyl-3-hydroxy-hexanoyl-ACP -> H2O + 5-methyl-trans-hex-2-enoyl-ACP in the cytosol. 5-methyl-3-hydroxy-hexanoyl-ACP hydro-lyase, encoded by 393127.9.peg.2491.
- H+ + NADPH + 5-methyl-trans-hex-2-enoyl-ACP -> NADP+ + 5-methyl-hexanoyl-ACP in the cytosol. 5mthex2eACP[c][e]:nad[c]P+ oxidoreductase (A-specific), encoded by 393127.9.peg.1701.
- H+ + Malonyl-[acyl-carrier protein] + 5-methyl-hexanoyl-ACP -> acyl carrier protein + CO2 + 7-methyl-3-oxo-octanoyl-ACP in the cytosol. 5-methyl-hexanoyl-ACPmalonyl-[acyl-carrier-protein] C-acyltransferase (decarboxylating), encoded by 393127.9.peg.2227 and 393127.9.peg.2226.
- H+ + NADPH + 7-methyl-3-oxo-octanoyl-ACP <-> NADP+ + 7-methyl-3-hydroxy-octanoyl-ACP in the cytosol. 7-methyl-3-oxo-octanoyl-ACPNADP+ oxidoreductase, encoded by 393127.9.peg.1400 or 393127.9.peg.1824 or 393127.9.peg.358.
- 7-methyl-3-hydroxy-octanoyl-ACP -> H2O + 7-methyl-trans-oct-2-enoyl-ACP in the cytosol. 7-methyl-3-hydroxy-octanoyl-ACP hydro-lyase, encoded by 393127.9.peg.2491.
- H+ + NADPH + 7-methyl-trans-oct-2-enoyl-ACP -> NADP+ + 7-methyl-octanoyl-ACP in the cytosol. 7mtoct2eACP[c][e]:nad[c]P+ oxidoreductase (A-specific), encoded by 393127.9.peg.1701.
- H+ + Malonyl-[acyl-carrier protein] + 7-methyl-octanoyl-ACP -> acyl carrier protein + CO2 + 9-methyl-3-oxo-decanoyl-ACP in the cytosol. 7-methyl-octanoyl-ACPmalonyl-[acyl-carrier-protein] C-acyltransferase (decarboxylating), encoded by 393127.9.peg.2227 and 393127.9.peg.2226.
- H+ + NADPH + 9-methyl-3-oxo-decanoyl-ACP <-> NADP+ + 9-methyl-3-hydroxy-decanoyl-ACP in the cytosol. 9-methyl-3-oxo-decanoyl-ACPNADP+ oxidoreductase, encoded by 393127.9.peg.1400 or 393127.9.peg.1824 or 393127.9.peg.358.
- 9-methyl-3-hydroxy-decanoyl-ACP -> H2O + 9-methyl-trans-dec-2-enoyl-ACP in the cytosol. 9-methyl-3-hydroxy-decanoyl-ACP hydro-lyase, encoded by 393127.9.peg.2491.
- H+ + NADPH + 9-methyl-trans-dec-2-enoyl-ACP -> NADP+ + 9-methyl-decanoyl-ACP in the cytosol. 9mtdec2eACP[c][e]:nad[c]P+ oxidoreductase (A-specific, encoded by 393127.9.peg.1701.
- H+ + Malonyl-[acyl-carrier protein] + 9-methyl-decanoyl-ACP -> acyl carrier protein + CO2 + 11-methyl-3-oxo-dodecanoyl-ACP in the cytosol. 9-methyl-decanoyl-ACPmalonyl-[acyl-carrier-protein] C-acyltransferase (decarboxylating), encoded by 393127.9.peg.2227 and 393127.9.peg.2226.
- H+ + NADPH + 11-methyl-3-oxo-dodecanoyl-ACP <-> NADP+ + 11-methyl-3-hydroxy-dodecanoyl-ACP in the cytosol. 11-methyl-3-oxo-dodecanoyl-ACPNADP+ oxidoreductase, encoded by 393127.9.peg.1400 or 393127.9.peg.1824 or 393127.9.peg.358.
- 11-methyl-3-hydroxy-dodecanoyl-ACP -> H2O + 11-methyl-trans-dodec-2-enoyl-ACP in the cytosol. 11-methyl-3-hydroxy-dodecanoyl-ACP hydro-lyase, encoded by 393127.9.peg.2491.
- H+ + NADPH + 11-methyl-trans-dodec-2-enoyl-ACP -> NADP+ + 11-methyl-dodecanoyl-ACP in the cytosol. 11mtddec2eACP[c][e]:nad[c]P+ oxidoreductase (A-specific), encoded by 393127.9.peg.1701.
- H+ + Malonyl-[acyl-carrier protein] + 11-methyl-dodecanoyl-ACP -> acyl carrier protein + CO2 + 13-methyl-3-oxo-tetra-decanoyl-ACP in the cytosol. 11-methyl-dodecanoyl-ACPmalonyl-[acyl-carrier-protein] C-acyltransferase (decarboxylating), encoded by 393127.9.peg.2227 and 393127.9.peg.2226.
- H+ + NADPH + 13-methyl-3-oxo-tetra-decanoyl-ACP <-> NADP+ + 13-methyl-3-hydroxy-tetra-decanoyl-ACP in the cytosol. 13-methyl-3-oxo-tetra-decanoyl-ACPNADP+ oxidoreductase, encoded by 393127.9.peg.1400 or 393127.9.peg.1824 or 393127.9.peg.358.
- 13-methyl-3-hydroxy-tetra-decanoyl-ACP -> H2O + 13-methyl-trans-tetra-dec-2-enoyl-ACP in the cytosol. 13-methyl-3-hydroxy-tetra-decanoyl-ACP hydro-lyase, encoded by 393127.9.peg.2491.
- H+ + NADPH + 13-methyl-trans-tetra-dec-2-enoyl-ACP -> NADP+ + 13-methyl-tetra-decanoyl-ACP in the cytosol. 13mtmrs2eACP[c][e]:nad[c]P+ oxidoreductase (A-specific), encoded by 393127.9.peg.1701.
- H+ + Malonyl-[acyl-carrier protein] + 13-methyl-tetra-decanoyl-ACP -> acyl carrier protein + CO2 + 15-methyl-3-oxo-hexa-decanoyl-ACP in the cytosol. 13-methyl-tetra-decanoyl-ACPmalonyl-[acyl-carrier-protein] C-acyltransferase (decarboxylating), encoded by 393127.9.peg.2227 and 393127.9.peg.2226.
- H+ + NADPH + 15-methyl-3-oxo-hexa-decanoyl-ACP <-> NADP+ + 15-methyl-3-hydroxy-hexa-decanoyl-ACP in the cytosol. 15-methyl-3-oxo-hexa-decanoyl-ACPNADP+ oxidoreductase, encoded by 393127.9.peg.1400 or 393127.9.peg.1824 or 393127.9.peg.358.
- 15-methyl-3-hydroxy-hexa-decanoyl-ACP -> H2O + 15-methyl-trans-hexa-dec-2-enoyl-ACP in the cytosol. 15-methyl-3-hydroxy-hexa-decanoyl-ACP hydro-lyase, encoded by 393127.9.peg.2491.
- H+ + NADPH + 15-methyl-trans-hexa-dec-2-enoyl-ACP -> NADP+ + 15-methyl-hexa-decanoyl-ACP in the cytosol. 15mtpalm2eACP[c][e]:nad[c]P+ oxidoreductase (A-specific), encoded by 393127.9.peg.1701.
- H+ + 15-methyl-trans-hexa-dec-2-enoyl-ACP + NADH -> NAD+ + 15-methyl-hexa-decanoyl-ACP in the cytosol. 15-methyl-trans-hexa-dec-2-enoyl-ACPNAD+ oxidoreductase (A-specific), encoded by 393127.9.peg.980.
- H+ + 13-methyl-trans-tetra-dec-2-enoyl-ACP + NADH -> 13-methyl-tetra-decanoyl-ACP + NAD+ in the cytosol. 13-methyl-trans-tetra-dec-2-enoyl-ACPNAD+ oxidoreductase (A-specific), encoded by 393127.9.peg.980.
- H+ + 11-methyl-trans-dodec-2-enoyl-ACP + NADH -> 11-methyl-dodecanoyl-ACP + NAD+ in the cytosol. 11-methyl-trans-dodec-2-enoyl-ACPNAD+ oxidoreductase (A-specific), encoded by 393127.9.peg.980.
- H+ + 9-methyl-trans-dec-2-enoyl-ACP + NADH -> 9-methyl-decanoyl-ACP + NAD+ in the cytosol. 9-methyl-trans-dec-2-enoyl-ACPNAD+ oxidoreductase (A-specific), encoded by 393127.9.peg.980.
- H+ + 7-methyl-trans-oct-2-enoyl-ACP + NADH -> 7-methyl-octanoyl-ACP + NAD+ in the cytosol. 7-methyl-trans-oct-2-enoyl-ACPNAD+ oxidoreductase (A-specific), encoded by 393127.9.peg.980.
- H+ + 5-methyl-trans-hex-2-enoyl-ACP + NADH -> 5-methyl-hexanoyl-ACP + NAD+ in the cytosol. 5-methyl-trans-hex-2-enoyl-ACPNAD+ oxidoreductase (A-specific), encoded by 393127.9.peg.980.
- H+ + 2-methylbutanoyl-ACP,2-methylbutyryl-ACP + Malonyl-[acyl-carrier protein] -> acyl carrier protein + CO2 + 4-methyl-3-oxo-hexanoyl-ACP in the cytosol. 4-methyl-3-oxo-hexanoyl-ACPmalonyl-[acyl-carrier-protein] C-acyltransferase (decarboxylating), encoded by 393127.9.peg.2227 and 393127.9.peg.2226.
- H+ + NADPH + 4-methyl-3-oxo-hexanoyl-ACP <-> NADP+ + 4-methyl-3-hydroxy-hexanoyl-ACP in the cytosol. 4-methyl-3-oxo-hexanoyl-ACPNADP+ oxidoreductase, encoded by 393127.9.peg.1400 or 393127.9.peg.1824 or 393127.9.peg.358.
- 4-methyl-3-hydroxy-hexanoyl-ACP -> H2O + 4-methyl-trans-hex-2-enoyl-ACP in the cytosol. 4-methyl-3-hydroxy-hexanoyl-ACP hydro-lyase, encoded by 393127.9.peg.2491.
- H+ + NADPH + 4-methyl-trans-hex-2-enoyl-ACP -> NADP+ + 4-methyl-hexanoyl-ACP in the cytosol. 4mthex2eACP[c][e]:nad[c]P+ oxidoreductase (A-specific), encoded by 393127.9.peg.1701.
- H+ + Malonyl-[acyl-carrier protein] + 4-methyl-hexanoyl-ACP -> acyl carrier protein + CO2 + 6-methyl-3-oxo-octanoyl-ACP in the cytosol. 4-methyl-hexanoyl-ACPmalonyl-[acyl-carrier-protein] C-acyltransferase (decarboxylating), encoded by 393127.9.peg.2227 and 393127.9.peg.2226.
- H+ + NADPH + 6-methyl-3-oxo-octanoyl-ACP <-> NADP+ + 6-methyl-3-hydroxy-octanoyl-ACP in the cytosol. 6-methyl-3-oxo-octanoyl-ACPNADP+ oxidoreductase, encoded by 393127.9.peg.1400 or 393127.9.peg.1824 or 393127.9.peg.358.
- 6-methyl-3-hydroxy-octanoyl-ACP -> H2O + 6-methyl-trans-oct-2-enoyl-ACP in the cytosol. 6-methyl-3-hydroxy-octanoyl-ACP hydro-lyase, encoded by 393127.9.peg.2491.
- H+ + NADPH + 6-methyl-trans-oct-2-enoyl-ACP -> NADP+ + 6-methyl-octanoyl-ACP in the cytosol. 6mtoct2eACP[c][e]:nad[c]P+ oxidoreductase (A-specific), encoded by 393127.9.peg.1701.
- H+ + Malonyl-[acyl-carrier protein] + 6-methyl-octanoyl-ACP -> acyl carrier protein + CO2 + 8-methyl-3-oxo-decanoyl-ACP in the cytosol. 6-methyl-octanoyl-ACPmalonyl-[acyl-carrier-protein] C-acyltransferase (decarboxylating), encoded by 393127.9.peg.2227 and 393127.9.peg.2226.
- H+ + NADPH + 8-methyl-3-oxo-decanoyl-ACP <-> NADP+ + 8-methyl-3-hydroxy-decanoyl-ACP in the cytosol. 8-methyl-3-oxo-decanoyl-ACPNADP+ oxidoreductase, encoded by 393127.9.peg.1400 or 393127.9.peg.1824 or 393127.9.peg.358.
- 8-methyl-3-hydroxy-decanoyl-ACP -> H2O + 8-methyl-trans-dec-2-enoyl-ACP in the cytosol. 8-methyl-3-hydroxy-decanoyl-ACP hydro-lyase, encoded by 393127.9.peg.2491.
- H+ + NADPH + 8-methyl-trans-dec-2-enoyl-ACP -> NADP+ + 8-methyl-decanoyl-ACP in the cytosol. 8mtdec2eACP[c][e]:nad[c]P+ oxidoreductase (A-specific), encoded by 393127.9.peg.1701.
- H+ + Malonyl-[acyl-carrier protein] + 8-methyl-decanoyl-ACP -> acyl carrier protein + CO2 + 10-methyl-3-oxo-dodecanoyl-ACP in the cytosol. 8-methyl-decanoyl-ACPmalonyl-[acyl-carrier-protein] C-acyltransferase (decarboxylating), encoded by 393127.9.peg.2227 and 393127.9.peg.2226.
- H+ + NADPH + 10-methyl-3-oxo-dodecanoyl-ACP <-> NADP+ + 10-methyl-3-hydroxy-dodecanoyl-ACP in the cytosol. 10-methyl-3-oxo-dodecanoyl-ACPNADP+ oxidoreductase, encoded by 393127.9.peg.1400 or 393127.9.peg.1824 or 393127.9.peg.358.
- 10-methyl-3-hydroxy-dodecanoyl-ACP -> H2O + 10-methyl-trans-dodec-2-enoyl-ACP in the cytosol. 10-methyl-3-hydroxy-dodecanoyl-ACP hydro-lyase, encoded by 393127.9.peg.2491.
- H+ + NADPH + 10-methyl-trans-dodec-2-enoyl-ACP -> NADP+ + 10-methyl-dodecanoyl-ACP in the cytosol. 10mtddec2eACP[c][e]:nad[c]P+ oxidoreductase (A-specific), encoded by 393127.9.peg.1701.
- H+ + Malonyl-[acyl-carrier protein] + 10-methyl-dodecanoyl-ACP -> acyl carrier protein + CO2 + 12-methyl-3-oxo-tetra-decanoyl-ACP in the cytosol. 10-methyl-dodecanoyl-ACPmalonyl-[acyl-carrier-protein] C-acyltransferase (decarboxylating), encoded by 393127.9.peg.2227 and 393127.9.peg.2226.
- H+ + NADPH + 12-methyl-3-oxo-tetra-decanoyl-ACP <-> NADP+ + 12-methyl-3-hydroxy-tetra-decanoyl-ACP in the cytosol. 12-methyl-3-oxo-tetra-decanoyl-ACPNADP+ oxidoreductase, encoded by 393127.9.peg.1400 or 393127.9.peg.1824 or 393127.9.peg.358.
- 12-methyl-3-hydroxy-tetra-decanoyl-ACP -> H2O + 12-methyl-trans-tetra-dec-2-enoyl-ACP in the cytosol. 12-methyl-3-hydroxy-tetra-decanoyl-ACP hydro-lyase, encoded by 393127.9.peg.2491.
- H+ + NADPH + 12-methyl-trans-tetra-dec-2-enoyl-ACP -> NADP+ + 12-methyl-tetra-decanoyl-ACP in the cytosol. 12mtmrs2eACP[c][e]:nad[c]P+ oxidoreductase (A-specific), encoded by 393127.9.peg.1701.
- H+ + Malonyl-[acyl-carrier protein] + 12-methyl-tetra-decanoyl-ACP -> acyl carrier protein + CO2 + 14-methyl-3-oxo-hexa-decanoyl-ACP in the cytosol. 12-methyl-tetra-decanoyl-ACPmalonyl-[acyl-carrier-protein] C-acyltransferase (decarboxylating), encoded by 393127.9.peg.2227 and 393127.9.peg.2226.
- H+ + NADPH + 14-methyl-3-oxo-hexa-decanoyl-ACP <-> NADP+ + 14-methyl-3-hydroxy-hexa-decanoyl-ACP in the cytosol. 14-methyl-3-oxo-hexa-decanoyl-ACPNADP+ oxidoreductase, encoded by 393127.9.peg.1400 or 393127.9.peg.1824 or 393127.9.peg.358.
- 14-methyl-3-hydroxy-hexa-decanoyl-ACP -> H2O + 14-methyl-trans-hexa-dec-2-enoyl-ACP in the cytosol. 14-methyl-3-hydroxy-hexa-decanoyl-ACP hydro-lyase, encoded by 393127.9.peg.2491.
- H+ + NADPH + 14-methyl-trans-hexa-dec-2-enoyl-ACP -> NADP+ + 14-methyl-hexa-decanoyl-ACP in the cytosol. 14mtpalm2eACP[c][e]:nad[c]P+ oxidoreductase (A-specific), encoded by 393127.9.peg.1701.
- H+ + 14-methyl-trans-hexa-dec-2-enoyl-ACP + NADH -> NAD+ + 14-methyl-hexa-decanoyl-ACP in the cytosol. 14-methyl-trans-hexa-dec-2-enoyl-ACPNAD+ oxidoreductase (A-specific), encoded by 393127.9.peg.980.
- H+ + 12-methyl-trans-tetra-dec-2-enoyl-ACP + NADH -> 12-methyl-tetra-decanoyl-ACP + NAD+ in the cytosol. 12-methyl-trans-tetra-dec-2-enoyl-ACPNAD+ oxidoreductase (A-specific), encoded by 393127.9.peg.980.
- H+ + 10-methyl-trans-dodec-2-enoyl-ACP + NADH -> 10-methyl-dodecanoyl-ACP + NAD+ in the cytosol. 10-methyl-trans-dodec-2-enoyl-ACPNAD+ oxidoreductase (A-specific), encoded by 393127.9.peg.980.
- H+ + 8-methyl-trans-dec-2-enoyl-ACP + NADH -> 8-methyl-decanoyl-ACP + NAD+ in the cytosol. 8-methyl-trans-dec-2-enoyl-ACPNAD+ oxidoreductase (A-specific), encoded by 393127.9.peg.980.
- H+ + 6-methyl-trans-oct-2-enoyl-ACP + NADH -> 6-methyl-octanoyl-ACP + NAD+ in the cytosol. 6-methyl-trans-oct-2-enoyl-ACPNAD+ oxidoreductase (A-specific), encoded by 393127.9.peg.980.
- H+ + 4-methyl-trans-hex-2-enoyl-ACP + NADH -> 4-methyl-hexanoyl-ACP + NAD+ in the cytosol. 4-methyl-trans-hex-2-enoyl-ACPNAD+ oxidoreductase (A-specific), encoded by 393127.9.peg.980.
- H+ + Malonyl-[acyl-carrier protein] + Acetyl-ACP -> acyl carrier protein + CO2 + Acetoacetyl-ACP in the cytosol. beta-ketoacyl-ACP synthase (EC 2.3.1.-, 2.3.1.179, 2.3.1.180), encoded by 393127.9.peg.2227 and 393127.9.peg.2226.
- H+ + NADPH + Acetoacetyl-ACP <-> NADP+ + (3R)-3-Hydroxyacyl-[acyl-carrier protein] in the cytosol. 3-oxoacyl-[acyl-carrier-protein] reductase (n-C4:0) (EC 1.1.1.100), encoded by 393127.9.peg.1400 or 393127.9.peg.1824 or 393127.9.peg.358.
- (3R)-3-Hydroxyacyl-[acyl-carrier protein] -> H2O + But-2-enoyl-[acyl-carrier protein] in the cytosol. 3-hydroxyacyl-[acyl-carrier-protein] dehydratase (n-C4:0) (EC 4.2.1.58), encoded by 393127.9.peg.2491.
- H+ + But-2-enoyl-[acyl-carrier protein] + NADH -> Butyryl-ACP (n-C4:0ACP) + NAD+ in the cytosol. enoyl-[acyl-carrier-protein] reductase (NADH) (n-C4:0) (EC 2.3.1.-), encoded by 393127.9.peg.980.
- H+ + Malonyl-[acyl-carrier protein] + Butyryl-ACP (n-C4:0ACP) -> acyl carrier protein + CO2 + 3-Oxohexanoyl-[acyl-carrier protein] in the cytosol. 3-oxoacyl-[acyl-carrier-protein] synthase (n-C6:0) (EC 2.3.1.86), encoded by 393127.9.peg.2227 and 393127.9.peg.2226.
- H+ + NADPH + 3-Oxohexanoyl-[acyl-carrier protein] <-> NADP+ + (R)-3-Hydroxyhexanoyl-[acyl-carrier protein] in the cytosol. 3-oxoacyl-[acyl-carrier-protein] reductase (n-C6:0) (EC 1.1.1.100, 2.3.1.-, 2.3.1.85), encoded by 393127.9.peg.1400 or 393127.9.peg.1824 or 393127.9.peg.358.
- (R)-3-Hydroxyhexanoyl-[acyl-carrier protein] -> H2O + trans-Hex-2-enoyl-[acyl-carrier protein] in the cytosol. 3-hydroxyacyl-[acyl-carrier-protein] dehydratase (n-C6:0) (EC 2.3.1.-, 2.3.1.85, 2.3.1.86), encoded by 393127.9.peg.2491.
- H+ + trans-Hex-2-enoyl-[acyl-carrier protein] + NADH -> Hexanoyl-ACP (n-C6:0ACP) + NAD+ in the cytosol. enoyl-[acyl-carrier-protein] reductase (NADH) (n-C6:0) (EC 2.3.1.-), encoded by 393127.9.peg.980.
- H+ + Malonyl-[acyl-carrier protein] + Hexanoyl-ACP (n-C6:0ACP) -> acyl carrier protein + CO2 + 3-Oxooctanoyl-[acyl-carrier protein] in the cytosol. 3-oxoacyl-[acyl-carrier-protein] synthase (n-C8:0) (EC 2.3.1.86), encoded by 393127.9.peg.2227 and 393127.9.peg.2226.
- H+ + NADPH + 3-Oxooctanoyl-[acyl-carrier protein] <-> NADP+ + (R)-3-Hydroxyoctanoyl-[acyl-carrier protein] in the cytosol. 3-oxoacyl-[acyl-carrier-protein] reductase (n-C8:0) (EC 1.1.1.100, 2.3.1.-, 2.3.1.85), encoded by 393127.9.peg.1400 or 393127.9.peg.1824 or 393127.9.peg.358.
- (R)-3-Hydroxyoctanoyl-[acyl-carrier protein] -> H2O + trans-Oct-2-enoyl-[acyl-carrier protein] in the cytosol. 3-hydroxyacyl-[acyl-carrier-protein] dehydratase (n-C8:0) (EC 2.3.1.-, 2.3.1.85, 2.3.1.86), encoded by 393127.9.peg.2491.
- H+ + trans-Oct-2-enoyl-[acyl-carrier protein] + NADH -> Octanoyl-ACP (n-C8:0ACP) + NAD+ in the cytosol. enoyl-[acyl-carrier-protein] reductase (NADH) (n-C8:0) (EC 2.3.1.-), encoded by 393127.9.peg.980.
- H+ + Malonyl-[acyl-carrier protein] + Octanoyl-ACP (n-C8:0ACP) -> acyl carrier protein + CO2 + 3-Oxodecanoyl-[acyl-carrier protein] in the cytosol. 3-oxoacyl-[acyl-carrier-protein] synthase (n-C10:0) (EC 2.3.1.86), encoded by 393127.9.peg.2227 and 393127.9.peg.2226.
- H+ + NADPH + 3-Oxodecanoyl-[acyl-carrier protein] <-> NADP+ + (R)-3-Hydroxydecanoyl-[acyl-carrier protein] in the cytosol. 3-oxoacyl-[acyl-carrier-protein] reductase (n-C10:0) (EC 1.1.1.100, 2.3.1.-, 2.3.1.85), encoded by 393127.9.peg.1400 or 393127.9.peg.1824 or 393127.9.peg.358.
- (R)-3-Hydroxydecanoyl-[acyl-carrier protein] -> H2O + trans-Dec-2-enoyl-[acyl-carrier protein] in the cytosol. 3-hydroxyacyl-[acyl-carrier-protein] dehydratase (n-C10:0) (EC 2.3.1.-, 2.3.1.85, 2.3.1.86), encoded by 393127.9.peg.2491.
- H+ + trans-Dec-2-enoyl-[acyl-carrier protein] + NADH -> Decanoyl-ACP (n-C10:0ACP) + NAD+ in the cytosol. enoyl-[acyl-carrier-protein] reductase (NADH) (n-C10:0) (EC 2.3.1.-), encoded by 393127.9.peg.980.
- H+ + Malonyl-[acyl-carrier protein] + Decanoyl-ACP (n-C10:0ACP) -> acyl carrier protein + CO2 + 3-Oxododecanoyl-[acyl-carrier protein] in the cytosol. 3-oxoacyl-[acyl-carrier-protein] synthase (n-C12:0) (EC 2.3.1.86), encoded by 393127.9.peg.2227 and 393127.9.peg.2226.
- H+ + NADPH + 3-Oxododecanoyl-[acyl-carrier protein] <-> NADP+ + (R)-3-Hydroxydodecanoyl-[acyl-carrier protein] in the cytosol. 3-oxoacyl-[acyl-carrier-protein] reductase (n-C12:0) (EC 1.1.1.100, 2.3.1.-, 2.3.1.85), encoded by 393127.9.peg.1400 or 393127.9.peg.1824 or 393127.9.peg.358.
- (R)-3-Hydroxydodecanoyl-[acyl-carrier protein] -> H2O + trans-Dodec-2-enoyl-[acyl-carrier protein] in the cytosol. 3-hydroxyacyl-[acyl-carrier-protein] dehydratase (n-C12:0) (EC 2.3.1.-, 2.3.1.85, 2.3.1.86), encoded by 393127.9.peg.2491.
- H+ + trans-Dodec-2-enoyl-[acyl-carrier protein] + NADH -> Dodecanoyl-ACP (n-C12:0ACP) + NAD+ in the cytosol. enoyl-[acyl-carrier-protein] reductase (NADH) (n-C12:0) (EC 2.3.1.-), encoded by 393127.9.peg.980.
- H+ + NADPH + trans-Dodec-2-enoyl-[acyl-carrier protein] -> NADP+ + Dodecanoyl-ACP (n-C12:0ACP) in the cytosol. enoyl-[acyl-carrier-protein] reductase (NADPH) (n-C12:0) (EC 2.3.1.86), encoded by 393127.9.peg.1701.
- H+ + NADPH + trans-Dec-2-enoyl-[acyl-carrier protein] -> NADP+ + Decanoyl-ACP (n-C10:0ACP) in the cytosol. enoyl-[acyl-carrier-protein] reductase (NADPH) (n-C10:0) (EC 2.3.1.86), encoded by 393127.9.peg.1701.
- H+ + NADPH + trans-Oct-2-enoyl-[acyl-carrier protein] -> NADP+ + Octanoyl-ACP (n-C8:0ACP) in the cytosol. enoyl-[acyl-carrier-protein] reductase (NADPH) (n-C8:0) (EC 2.3.1.86), encoded by 393127.9.peg.1701.
- H+ + NADPH + trans-Hex-2-enoyl-[acyl-carrier protein] -> NADP+ + Hexanoyl-ACP (n-C6:0ACP) in the cytosol. enoyl-[acyl-carrier-protein] reductase (NADPH) (n-C6:0) (EC 2.3.1.86), encoded by 393127.9.peg.1701.
- H+ + NADPH + But-2-enoyl-[acyl-carrier protein] -> NADP+ + Butyryl-ACP (n-C4:0ACP) in the cytosol. enoyl-[acyl-carrier-protein] reductase (NADPH) (n-C4:0) (EC 2.3.1.86), encoded by 393127.9.peg.1701.